A KEGG organism pathway
Organism: Streptococcus dysgalactiae subsp. equisimilis AC-2713 (Prokaryotes > Bacteria > Bacilli > Streptococcus)
Derived from the reference map by orthology, which does not show that the pathway is active here.

Genes
  cypB (SDSE_0512): cypB; [K03767; EC 5.2.1.8]

The pathway described above: Viral life cycle - HIV-1 - Streptococcus dysgalactiae subsp. equisimilis AC-2713
KEGG pathway sdc03250
Class: Genetic Information Processing > Information processing in viruses
